Cardiolipin Biosynthesis CL(i-13:0/i-19:0/i-12:0/a-15:0)[rac] (SMP0473400)

Organism: Homo sapiens
Category: Metabolite Pathway / Metabolic

Summary:
Cardiolipin (CL) is an important component of the inner mitochondrial membrane where it constitutes about 20% of the total lipid composition. It is essential for the optimal function of numerous enzymes that are involved in mitochondrial energy metabolism (Wikipedia). Cardiolipin biosynthesis occurs mainly in the mitochondria, but there also exists an alternative synthesis route for CDP-diacylglycerol that takes place in the endoplasmic reticulum. This second route may supplement this pathway. All membrane-localized enzymes are coloured dark green in the image. First, dihydroxyacetone phosphate (or glycerone phosphate) from glycolysis is used by the cytosolic enzyme glycerol-3-phosphate dehydrogenase [NAD(+)] to synthesize sn-glycerol 3-phosphate. Second, the mitochondrial outer membrane enzyme glycerol-3-phosphate acyltransferase esterifies an acyl-group to the sn-1 position of sn-glycerol 3-phosphate to form 1-acyl-sn-glycerol 3-phosphate (lysophosphatidic acid or LPA). Third, the enzyme 1-acyl-sn-glycerol-3-phosphate acyltransferase converts LPA into phosphatidic acid (PA or 1,2-diacyl-sn-glycerol 3-phosphate) by esterifying an acyl-group to the sn-2 position of the glycerol backbone. PA is then transferred to the inner mitochondrial membrane to continue cardiolipin synthesis. Fourth, magnesium-dependent phosphatidate cytidylyltransferase catalyzes the conversion of PA into CDP-diacylglycerol. Fifth, CDP-diacylglycerol--glycerol-3-phosphate 3-phosphatidyltransferase synthesizes phosphatidylglycerophosphate (PGP). Sixth, phosphatidylglycerophosphatase and protein-tyrosine phosphatase dephosphorylates PGP to form phosphatidylglycerol (PG). Last, cardiolipin synthase catalyzes the synthesis of cardiolipin by transferring a phosphatidyl group from a second CDP-diacylglycerol to PG. It requires a divalent metal cation cofactor.

References:
PMID 16678169, PMID 21173190, PMID 22409430, PMID 16460752, PMID 24549054, PMID 7772607, PMID 14702039, PMID 17974005